Folate cytosolic in Mus musculus
Subsystem of mitoMAP (inclusive Mouse-GEM GPR patch) (james-os/Metabolic-pipeline), a genome-scale metabolic model of Mus musculus. It holds 7 reactions and 10 genes.

1. FOLR2 Folate + NADPH + H+ --> Dihydrofolate + NADP+ (FOLR2), EC 1.5.1.3
   Folate + NADPH → Dihydrofolate + NADP  (cytosol)
   Genes: Dhfr or ENSG00000228716 Closed in the default model.

2. DHFR Dihydrofolate + NADPH + H+ --> Tetrahydrofolate + NADP+ (DHFR), EC 1.5.1.3
   Dihydrofolate + H + NADPH → NADP + Tetrahydrofolate  (cytosol)
   Genes: Dhfr or ENSG00000228716 Closed in the default model.

3. FTHFL Tetrahydrofolate + Formate + ATP --> ADP + Orthophosphate + 10-Formyltetrahydrofolate (FTHFL)
   ATP + Formate + Tetrahydrofolate → 10-Formyltetrahydrofolate + ADP + Orthophosphate  (cytosol)
   Genes: Mthfd1 or ENSG00000100714
   Evidence: PMID 20645850

4. MTHFC 5,10-Methenyltetrahydrofolate + H2O --> 10-Formyltetrahydrofolate + H+ (MTHFC), EC 1.5.1.15, 3.5.4.9
   H2O + 5,10-Methenyltetrahydrofolate ⇌ 10-Formyltetrahydrofolate + H  (cytosol)
   Genes: Mthfd1 or Mthfd2l or ENSG00000100714 or ENSG00000163738

5. FTHFDH 10-Formyltetrahydrofolate + NADP+ + H2O --> Tetrahydrofolate + CO2 + NADPH + H+ (FTHFDH), EC 1.5.1.6
   10-Formyltetrahydrofolate + H2O + NADP → CO2 + H + NADPH + Tetrahydrofolate  (cytosol)
   Genes: (Aldh1l1 or ENSG00000144908) or Aldh1l2

6. MTHFD 5,10-Methylenetetrahydrofolate + NADP+ --> 5,10-Methenyltetrahydrofolate + NADPH (MTHFD), EC 1.5.1.5
   5,10-Methylenetetrahydrofolate + NADP ⇌ 5,10-Methenyltetrahydrofolate + NADPH  (cytosol)
   Genes: Mthfd1 or ENSG00000100714

7. FTCD 5-Formiminotetrahydrofolate + H+ --> 5,10-Methenyltetrahydrofolate + Ammonia (FTCD), EC 4.3.1.4
   5-Formiminotetrahydrofolate + 2 H ⇌ 5,10-Methenyltetrahydrofolate + Ammonia  (cytosol)
   Genes: Ftcd or Ftcd

Genes: Dhfr, ENSG00000228716, Mthfd1, ENSG00000100714, Mthfd2l, ENSG00000163738, Ftcd, Aldh1l1, ENSG00000144908, Aldh1l2